mycolate biosynthesis in an organism or community that the file does not name
Subsystem of SRR22360841_bin.2 (ParkinsonLab/Chicken_microbiome), a genome-scale metabolic model of an organism or community that the file does not name. It holds 31 reactions and 3 genes.

1. (3R)-3-Hydroxypalmitoyl-[acyl-carrier-protein]:NADP+ oxidoreductase (rxn05336_c0), EC 1.1.1.100
   NADP + R-3-hydroxypalmitoyl-acyl-carrierprotein- ⇌ H+ + NADPH + 3-oxohexadecanoyl-acp  (cytosol)
   Genes: k141_11042_778_1509

2. (3R)-3-Hydroxyhexanoyl-[acyl-carrier-protein]:NADP+ oxidoreductase (rxn05337_c0), EC 1.1.1.100
   NADP + D-3-Hydroxyhexanoyl-[acp] ⇌ H+ + NADPH + 3-Oxohexanoyl-[acp]  (cytosol)
   Genes: k141_11042_778_1509

3. (3R)-3-Hydroxybutanoyl-[acyl-carrier protein]:NADP+ oxidoreductase (rxn05339_c0), EC 1.1.1.100
   NADP + (R)-3-Hydroxybutanoyl-[acyl-carrier protein] ⇌ H+ + NADPH + Acetoacetyl-ACP  (cytosol)
   Genes: k141_11042_778_1509

4. (3R)-3-Hydroxydodecanoyl-[acyl-carrier-protein]:NADP+ oxidoreductase (rxn05340_c0), EC 1.1.1.100
   NADP + D-3-Hydroxydodecanoyl-[acp] ⇌ H+ + NADPH + 3-oxododecanoyl-acp  (cytosol)
   Genes: k141_11042_778_1509

5. (3R)-3-Hydroxyoctanoyl-[acyl-carrier-protein]:NADP+ oxidoreductase (rxn05341_c0), EC 1.1.1.100
   NADP + (R)-3-Hydroxyoctanoyl-[acyl-carrier protein] ⇌ H+ + NADPH + 3-oxooctanoyl-acp  (cytosol)
   Genes: k141_11042_778_1509

6. (3R)-3-Hydroxytetradecanoyl-[acyl-carrier-protein]:NADP+ oxidoreductase (rxn05342_c0), EC 1.1.1.100
   NADP + HMA ⇌ H+ + NADPH + 3-oxotetradecanoyl-acp  (cytosol)
   Genes: k141_11042_778_1509

7. Octanoyl-[acyl-carrier protein]:malonyl-[acyl-carrier-protein] C-acyltransferase (decarboxylating) (rxn05343_c0), EC 2.3.1.179, 2.3.1.41
   H+ + Octanoyl-ACP + Malonyl-acyl-carrierprotein- → CO2 + 3-oxodecanoyl-acp + ACP  (cytosol)
   Genes: k141_10651_462_1685 or k141_4292_1054_113

8. (3R)-3-Hydroxydecanoyl-[acyl-carrier-protein]:NADP+ oxidoreductase (rxn05338_c0), EC 1.1.1.100
   H+ + NADPH + 3-oxodecanoyl-acp → NADP + (R)-3-Hydroxydecanoyl-[acyl-carrier protein]  (cytosol)
   Genes: k141_11042_778_1509

9. acetyl-CoA:[acyl-carrier-protein] S-acetyltransferase (rxn05349_c0), EC 2.3.1.180
   Acetyl-CoA + ACP ⇌ CoA + Acetyl-ACP  (cytosol)
   Genes: k141_4292_1054_113

10. Acyl-[acyl-carrier-protein]:malonyl-[acyl-carrier-protein] C-acyltransferase (decarboxylating) (rxn05347_c0), EC 2.3.1.179, 2.3.1.41
   H+ + Malonyl-acyl-carrierprotein- + Acetyl-ACP → CO2 + Acetoacetyl-ACP + ACP  (cytosol)
   Genes: k141_10651_462_1685 or k141_4292_1054_113

11. Tetradecanoyl-[acyl-carrier protein]:malonyl-[acyl-carrier-protein] C-acyltransferase (decarboxylating) (rxn05344_c0), EC 2.3.1.179, 2.3.1.41
   H+ + Malonyl-acyl-carrierprotein- + Myristoyl-ACP → CO2 + 3-oxohexadecanoyl-acp + ACP  (cytosol)
   Genes: k141_10651_462_1685 or k141_4292_1054_113

12. dodecanoyl-[acyl-carrier-protein]:malonyl-[acyl-carrier-protein] C-acyltransferase (decarboxylating) (rxn05345_c0), EC 2.3.1.179, 2.3.1.41
   H+ + Malonyl-acyl-carrierprotein- + Dodecanoyl-ACP → CO2 + 3-oxotetradecanoyl-acp + ACP  (cytosol)
   Genes: k141_10651_462_1685 or k141_4292_1054_113

13. butyryl-[acyl-carrier protein]:malonyl-[acyl-carrier-protein] C-acyltransferase (decarboxylating) (rxn05346_c0), EC 2.3.1.179, 2.3.1.41
   H+ + Malonyl-acyl-carrierprotein- + Butyryl-ACP → CO2 + 3-Oxohexanoyl-[acp] + ACP  (cytosol)
   Genes: k141_10651_462_1685 or k141_4292_1054_113

14. Decanoyl-[acyl-carrier protein]:malonyl-[acyl-carrier-protein] C-acyltransferase (decarboxylating) (rxn05348_c0), EC 2.3.1.179, 2.3.1.41
   H+ + Malonyl-acyl-carrierprotein- + Decanoyl-ACP → CO2 + 3-oxododecanoyl-acp + ACP  (cytosol)
   Genes: k141_10651_462_1685 or k141_4292_1054_113

15. hexanoyl-[acyl-carrier protein]:malonyl-[acyl-carrier-protein] C-acyltransferase (decarboxylating) (rxn05350_c0), EC 2.3.1.179, 2.3.1.41
   H+ + Malonyl-acyl-carrierprotein- + Hexanoyl-ACP → CO2 + 3-oxooctanoyl-acp + ACP  (cytosol)
   Genes: k141_10651_462_1685 or k141_4292_1054_113

16. 3-oxoacyl-[acyl-carrier-protein] synthase (n-C12:1) (rxn07997_c0), EC 2.3.1.179, 2.3.1.41
   H+ + Malonyl-acyl-carrierprotein- + cis-dec-3-enoyl-[acyl-carrier protein] → CO2 + ACP + 3-oxo-cis-dodec-5-enoyl-[acyl-carrier protein]  (cytosol)
   Genes: k141_10651_462_1685

17. 3-oxoacyl-[acyl-carrier-protein] reductase (n-C12:1) (rxn07987_c0), EC 1.1.1.100
   H+ + NADPH + 3-oxo-cis-dodec-5-enoyl-[acyl-carrier protein] ⇌ NADP + (R)-3-hydroxy-cis-dodec-5-enoyl-[acyl-carrier protein]  (cytosol)
   Genes: k141_11042_778_1509

18. 3-oxoacyl-[acyl-carrier-protein] synthase (n-C14:1) (rxn07998_c0), EC 2.3.1.179, 2.3.1.41
   H+ + Malonyl-acyl-carrierprotein- + cis-dodec-5-enoyl-[acyl-carrier protein] → CO2 + ACP + 3-oxo-cis-myristol-7-eoyl-[acyl-carrier protein]  (cytosol)
   Genes: k141_10651_462_1685

19. 3-oxoacyl-[acyl-carrier-protein] reductase (n-C14:1) (rxn07989_c0), EC 1.1.1.100
   H+ + NADPH + 3-oxo-cis-myristol-7-eoyl-[acyl-carrier protein] ⇌ NADP + (R)-3-hydroxy-cis-myristol-7-eoyl-[acyl-carrier protein]  (cytosol)
   Genes: k141_11042_778_1509

20. 3-oxoacyl-[acyl-carrier-protein] synthase (n-C16:1) (rxn08000_c0), EC 2.3.1.179, 2.3.1.41
   H+ + Malonyl-acyl-carrierprotein- + Tetradecenoyl-ACP → CO2 + ACP + 3-oxo-cis-palm-9-eoyl-[acyl-carrier protein]  (cytosol)
   Genes: k141_10651_462_1685

21. 3-oxoacyl-[acyl-carrier-protein] reductase (n-C16:1) (rxn07991_c0), EC 1.1.1.100
   H+ + NADPH + 3-oxo-cis-palm-9-eoyl-[acyl-carrier protein] ⇌ NADP + (R)-3-hydroxy-cis-palm-9-eoyl-[acyl-carrier protein]  (cytosol)
   Genes: k141_11042_778_1509

22. 3-oxoacyl-[acyl-carrier-protein] synthase (n-C18:0) (rxn08001_c0), EC 2.3.1.179, 2.3.1.41
   H+ + Malonyl-acyl-carrierprotein- + Palmitoyl-ACP → CO2 + ACP + 3-Oxooctadecanoyl-[acyl-carrier protein]  (cytosol)
   Genes: k141_10651_462_1685

23. 3-oxoacyl-[acyl-carrier-protein] reductase (n-C18:0) (rxn07992_c0), EC 1.1.1.100
   H+ + NADPH + 3-Oxooctadecanoyl-[acyl-carrier protein] ⇌ NADP + R-3-Hydroxyoctadecanoyl-acyl-carrierprotein-  (cytosol)
   Genes: k141_11042_778_1509

24. 3-oxoacyl-[acyl-carrier-protein] synthase (n-C18:1) (rxn08002_c0), EC 2.3.1.179, 2.3.1.41
   H+ + Malonyl-acyl-carrierprotein- + Hexadecenoyl-ACP → CO2 + ACP + 3-oxo-cis-vacc-11-enoyl-[acyl-carrier protein]  (cytosol)
   Genes: k141_10651_462_1685

25. 3-oxoacyl-[acyl-carrier-protein] reductase (n-C18:1) (rxn07993_c0), EC 1.1.1.100
   H+ + NADPH + 3-oxo-cis-vacc-11-enoyl-[acyl-carrier protein] ⇌ NADP + (R)-3-hydroxy-cis-vacc-11-enoyl-[acyl-carrier protein]  (cytosol)
   Genes: k141_11042_778_1509

26. b-ketoacyl synthetase (Iso-C14:0) (rxn13667_c0), EC 2.3.1.179, 2.3.1.41
   12 H+ + 8 NADPH + 4 Malonyl-acyl-carrierprotein- + Iso-C6:0 ACP → 4 H2O + 8 NADP + 4 CO2 + 4 ACP + Iso-C14:0 ACP  (cytosol)
   Genes: k141_10651_462_1685

27. b-ketoacyl synthetase (Iso-C15:0) (rxn13668_c0), EC 2.3.1.179, 2.3.1.41
   12 H+ + 8 NADPH + 4 Malonyl-acyl-carrierprotein- + Iso-C7:0 ACP → 4 H2O + 8 NADP + 4 CO2 + 4 ACP + iso-C15:0 ACP  (cytosol)
   Genes: k141_10651_462_1685

28. b-ketoacyl synthetase (C15:0) (rxn13669_c0), EC 2.3.1.179, 2.3.1.41
   15 H+ + 10 NADPH + 5 Malonyl-acyl-carrierprotein- + Fatty Acid (n-C5:0 ACP) → 5 H2O + 10 NADP + 5 CO2 + 5 ACP + pentadecanoyl-ACP (n-C15:0ACP)  (cytosol)
   Genes: k141_10651_462_1685

29. b-ketoacyl synthetase (Iso-C16:0) (rxn13671_c0), EC 2.3.1.179, 2.3.1.41
   15 H+ + 10 NADPH + 5 Malonyl-acyl-carrierprotein- + Iso-C6:0 ACP → 5 H2O + 10 NADP + 5 CO2 + 5 ACP + Iso-C16:0 ACP  (cytosol)
   Genes: k141_10651_462_1685

30. b-ketoacyl synthetase (C17:0) (rxn13673_c0), EC 2.3.1.179, 2.3.1.41
   18 H+ + 12 NADPH + 6 Malonyl-acyl-carrierprotein- + Fatty Acid (n-C5:0 ACP) → 6 H2O + 12 NADP + 6 CO2 + 6 ACP + heptadecanoyl-ACP (n-C17:0ACP)  (cytosol)
   Genes: k141_10651_462_1685

31. MALONYL-ACPDECARBOX-RXN (rxn27984_c0), EC 2.3.1.179, 2.3.1.41
   H+ + Malonyl-acyl-carrierprotein- → CO2 + Acetyl-ACP  (cytosol)
   Genes: k141_10651_462_1685

Genes: k141_11042_778_1509, k141_10651_462_1685, k141_4292_1054_113